One subsystem of Automatically generated model for Zebrafish-Liver-wt - Zebrafish-Liver-wt (SimonLammmm/ad-pd-retinoid), a genome-scale metabolic model of an organism or community that the file does not name: 17 reactions.
The model file names no subsystems; reactions are grouped by the subsystem or pathway that their identifiers have in BiGG, VMH, KEGG or MetaCyc, so a group may be only a fragment of its pathway.

reaction | equation | compartment | EC | gene rule | PMID
Estradiol-17beta:NAD+ 17-oxidoreductase [endoplasmic reticulum membrane] | NAD+ + Estradiol c ⇌ NADH + H+ + Estrone c | cytoplasm | 1.1.1.62 | - | -
[endoplasmic reticulum membrane] | NADH + O2 + H+ + Estrone c → H2O + NAD+ + 2-Hydroxyestrone | cytoplasm | 1.14.14.1 | - | -
[endoplasmic reticulum membrane] | NADPH + O2 + H+ + Estrone c ⇌ H2O + NADP+ + 2-Hydroxyestrone | cytoplasm | 1.14.14.1 | - | -
[endoplasmic reticulum membrane] | NADPH + O2 + H+ + Estrone c → H2O + NADP+ + 16alpha-Hydroxyestrone | cytoplasm | 1.14.14.1 | - | -
Estriol:NAD+ 17-oxidoreductase [endoplasmic reticulum membrane] | NAD+ + Estriol c ⇌ NADH + H+ + 16alpha-Hydroxyestrone | cytoplasm | 1.1.1.62 | - | -
Estradiol-17beta:NAD+ 17-oxidoreductase [mitochondrial inner membrane] | NAD+ + Estradiol c ⇌ NADH + H+ + Estrone c | mitochondrial matrix | 1.1.1.62 | - | -
Estradiol-17beta:NADP+ 17-oxidoreductase [mitochondrial inner membrane] | NADP+ + Estradiol c ⇌ NADPH + H+ + Estrone c | mitochondrial matrix | 1.1.1.62 | - | -
Cortisol:NAD+ 11-oxidoreductase [endoplasmic reticulum membrane] | NAD+ [cytoplasm] + Crtsl c [membrane] → NADH [cytoplasm] + H+ [cytoplasm] + Cortsn r [membrane] | several | 1.1.1.146 | - | -
Cortisol:NADP+ 11-oxidoreductase [endoplasmic reticulum membrane] | NADP+ [cytoplasm] + Crtsl c [membrane] ⇌ NADPH [cytoplasm] + H+ [cytoplasm] + Cortsn r [membrane] | several | 1.1.1.146 | - | -
[endoplasmic reticulum membrane] | NADH + O2 + H+ + Estradiol c → H2O + NAD+ + 2-OH-Estradiol | cytoplasm | 1.14.14.1 | - | -
[endoplasmic reticulum membrane] | NADPH + O2 + H+ + Estradiol c ⇌ H2O + NADP+ + 2-OH-Estradiol | cytoplasm | 1.14.14.1 | - | -
[endoplasmic reticulum membrane] | NADH + O2 + H+ + Estradiol c ⇌ H2O + NAD+ + 2-OH-Estradiol | endoplasmic reticulum lumen | 1.14.14.1 | - | -
[endoplasmic reticulum membrane] | NADPH + O2 + H+ + Estradiol c ⇌ H2O + NADP+ + Estriol c | cytoplasm | 1.14.14.1 | - | -
Estriol:NADP+ 17-oxidoreductase [endoplasmic reticulum membrane] | NADP+ + Estriol c → NADPH + H+ + 16alpha-Hydroxyestrone | cytoplasm | 1.1.1.62 | - | -
[endoplasmic reticulum membrane] | NADPH + O2 + H+ + Estradiol c → H2O + NADP+ + 2-OH-Estradiol | endoplasmic reticulum lumen | 1.14.14.1 | - | -
Estriol:NAD+ 17-oxidoreductase [mitochondrial inner membrane] | NAD+ + Estriol c ⇌ NADH + H+ + 16alpha-Hydroxyestrone | mitochondrial matrix | 1.1.1.62 | - | -
Estriol:NADP+ 17-oxidoreductase [mitochondrial inner membrane] | NADP+ + Estriol c → NADPH + H+ + 16alpha-Hydroxyestrone | mitochondrial matrix | 1.1.1.62 | - | -

Subsystem: Steroid hormone biosynthesis